# Folate transport and metabolism - Yersinia pseudotuberculosis EP2/+
KEGG pathway ypr04981
Organism: Yersinia pseudotuberculosis EP2/+ (Prokaryotes > Bacteria > Enterobacteria > Yersinia)
Derived from the reference map by orthology, which does not show that the pathway is active here.
Class: Organismal Systems > Digestive system

Genes:
* BZ20_3008: 5-formyltetrahydrofolate cyclo-ligase [K01934; EC 6.3.3.2]
* folA (BZ20_1466): dihydrofolate reductase [K00287; EC 1.5.1.3]
* BZ20_3341: beta-eliminating lyase family protein [K00600; EC 2.1.2.1]
* thyA (BZ20_3129): thymidylate synthase [K00560; EC 2.1.1.45]
* metH (BZ20_2454): methionine synthase [K00548; EC 2.1.1.13]
